B_longum_subsp_infantis (cdanielmachado/carveme_paper): Membrane Lipid Metabolism
Organism: an organism or community that the file does not name
7 reactions and 1 gene.
The model file names no subsystems; reactions are grouped by the subsystem or pathway that their identifiers have in BiGG, VMH, KEGG or MetaCyc, so a group may be only a fragment of its pathway.

1. Acetyl-CoA carboxylase, EC 6.4.1.2
   Acetyl-CoA + ATP + Bicarbonate -> ADP + H+ + Malonyl-CoA + Phosphate  (cytosol)

2. Malonyl-CoA-ACP transacylase, EC 2.3.1.86
   Acyl carrier protein + Malonyl-CoA <-> CoA + Malonyl-[acyl-carrier protein]  (cytosol)

3. Fatty acid biosynthesis (n-C16:0)
   Acetoacetyl-ACP + 20 H+ + 6 Malonyl-[acyl-carrier protein] + 14 NADPH -> 6 Acyl carrier protein + 6 CO2 + 7 H2O + 14 NADP+ + Palmitoyl-ACP (n-C16:0ACP)  (cytosol)

4. Beta-ketoacyl-ACP synthase, EC 2.3.1.86
   Acetyl-ACP + H+ + Malonyl-[acyl-carrier protein] -> Acyl carrier protein + Acetoacetyl-ACP + CO2  (cytosol)

5. Malonyl-ACP decarboxylase, EC 4.1.1.87
   H+ + Malonyl-[acyl-carrier protein] -> Acetyl-ACP + CO2  (cytosol)

6. CDP-Diacylglycerol pyrophostatase (Ecoli)
   H2O + 0.02 CDPdiacylglycerol (E coli) -> CMP + 2 H+ + 0.02 Phosphatidate (E.coli)  (cytosol)

7. CDP-Diacylglycerol synthetase (Ecoli)
   CTP + H+ + 0.02 Phosphatidate (E.coli) <-> Diphosphate + 0.02 CDPdiacylglycerol (E coli)  (cytosol)
   Genes: BAJ68672_1